A KEGG organism pathway
Organism: Burkholderia pseudomallei NAU35A-3 (Prokaryotes > Bacteria > Betaproteobacteria > Burkholderia)
Projected from a reference pathway through KEGG orthologs, so not all of it need apply to this organism.

## Interactions and regulation (reference wiring, genes placed by orthology)
Key: -> activation, -| inhibition, => induced expression, =| repressed expression, --- binding, -+- dissociation, ..> indirect effect, -/- lost interaction, ... state change.
Orthophosphate is linked to phoR (relation type not given)
phoR -> phoB/BBU_4424 [phoB] (phosphorylation)
phoB/BBU_4424 [phoB] => BBU_1763 [ALP]/BBU_1764 [ALP]
Potassium cation is linked to BBU_1145 [envZ]/BBU_73 [envZ] (relation type not given)
BBU_1145 [envZ]/BBU_73 [envZ] -> ompR/BBU_1146 [ompR] (phosphorylation)
Copper is linked to BBU_4013 [cusS]/BBU_4984 [cusS] (relation type not given)
BBU_4013 [cusS]/BBU_4984 [cusS] -> copR/BBU_4983 [cusR] (phosphorylation)
copR/BBU_4983 [cusR] => BBU_1832 [cusC]; BBU_1829 [cusF]; BBU_1831 [cusB]; BBU_1830 [cusA]
Potassium cation -> kdpD
kdpD -> kdpE (phosphorylation)
kdpE => kdpA; kdpB; kdpC

## Genes
phoR (BBU_828): phosphate regulon sensor kinase PhoR [K07636; EC 2.7.13.3]
BBU_4424: transcriptional regulatory family protein [K07657]
phoB (BBU_829): phosphate regulon transcriptional regulatory protein PhoB [K07657]
BBU_1763: alkaline phosphatase family protein [K01077; EC 3.1.3.1]
BBU_1764: alkaline phosphatase family protein [K01077; EC 3.1.3.1]
pstS (BBU_834): phosphate ABC transporter, phosphate-binding protein PstS [K02040]
BBU_1145: HAMP domain protein [K07638; EC 2.7.13.3]
BBU_73: putative oxidative stress related two component system, sensor kinase [K07638; EC 2.7.13.3]
BBU_1146: transcriptional regulatory protein [K07659]
ompR (BBU_74): transcriptional regulatory protein ompR [K07659]
BBU_1371: peptidase Do family protein [K04771; EC 3.4.21.107]
BBU_3125: peptidase Do family protein [K04771; EC 3.4.21.107]
BBU_712: PDZ domain family protein [K04771; EC 3.4.21.107]
BBU_3330: efflux transporter, RND family, MFP subunit [K07799]
BBU_931: efflux transporter, RND family, MFP subunit [K07799]
BBU_3329: MMPL family protein [K07788]
BBU_932: MMPL family protein [K07788]
mdtC (BBU_933): multidrug resistance protein MdtC [K07789]
BBU_4013: heavy metal sensor kinase family protein [K07644; EC 2.7.13.3]
BBU_4984: heavy metal sensor kinase family protein [K07644; EC 2.7.13.3]
copR (BBU_4014): transcriptional activator protein CopR [K07665]
BBU_4983: response regulator [K07665]
BBU_1832: outer membrane efflux family protein [K07796]
BBU_1829: copper binding periplasmic CusF family protein [K07810]
BBU_1831: efflux transporter, RND family, MFP subunit [K07798]
BBU_1830: heavy metal efflux pump, CzcA family protein [K07787]
BBU_2228: flagellar transcriptional activator family protein [K02403]
BBU_2795: flagellar transcriptional activator family protein [K02403]
flhC (BBU_2229): flagellar transcriptional regulator FlhC [K02402]
BBU_2220: hypothetical protein [K02406]
BBU_3499: bacterial flagellin helical region family protein [K02406]
fliA (BBU_2248): RNA polymerase sigma factor for flagellar operon [K02405]
BBU_3469: RNA polymerase sigma factor, FliA/WhiG family protein [K02405]
motA (BBU_2230): flagellar motor stator protein MotA [K02556]
motA (BBU_3498): flagellar motor stator protein MotA [K02556]
kdpD (BBU_1031): sensor protein kdpD [K07646; EC 2.7.13.3]
kdpE (BBU_1030): KDP operon transcriptional regulatory protein kdpE [K07667]
kdpA (BBU_1034): K+-transporting ATPase, [K01546]
kdpB (BBU_1033): K+-transporting ATPase, [K01547; EC 7.2.2.6]
kdpC (BBU_1032): K+-transporting ATPase, [K01548]

The pathway described above: Two-component system - Burkholderia pseudomallei NAU35A-3
KEGG pathway bpsa02020
Class: Environmental Information Processing > Signal transduction
